KBase model GCF_000225445.1: Porphyrin and chlorophyll metabolism
Organism: Buchnera aphidicola str. Ak (Acyrthosiphon kondoi)
17 reactions and 5 genes.
The model file names no subsystems; reactions are grouped by the subsystem or pathway that their identifiers have in BiGG, VMH, KEGG or MetaCyc, so a group may be only a fragment of its pathway.

1. L-Glutamate:tRNA(Glu) ligase (AMP-forming), EC 6.1.1.17, 6.1.1.24
   ATP + L-Glutamate + tRNA-Glu => PPi + AMP + H+ + L-Glutamyl-tRNA-Glu  (cytosol)
   Genes: BAKON_RS00360

2. S-Adenosyl-L-methionine:uroporphyrin-III C-methyltransferase, EC 4.99.1.4
   2 H+ + Siroheme <=> Sirohydrochlorin + Fe2+  (cytosol)
   Genes: BAKON_RS02165

3. protoheme ferro-lyase (protoporphyrin-forming), EC 4.99.1.1
   Protoporphyrin + Fe2+ => Heme + 2 H+  (cytosol)

4. protoheme IX farnesyltransferase, EC 2.5.1.-
   H2O + Heme + Farnesyldiphosphate <=> PPi + H+ + hemeO  (cytosol)
   Genes: BAKON_RS02380

5. S-Adenosyl-L-methionine:uroporphyrin-III C-methyltransferase, EC 1.3.1.76
   NAD + Precorrin 2 => NADH + 2 H+ + Sirohydrochlorin  (cytosol)

6. Protoporphyrinogen-IX:oxygen oxidoreductase, EC 1.3.3.4
   6 H2O + 2 Protoporphyrin => 3 O2 + 2 ProtoporphyrinogenIX  (cytosol)

7. 5-aminolevulinate hydro-lyase (adding 5-aminolevulinate and cyclizing; porphobilinogen-forming), EC 4.2.1.24
   2 5-Aminolevulinate => 2 H2O + H+ + Porphobilinogen  (cytosol)

8. porphobilinogen:(4-[2-carboxyethyl]-3-[carboxymethyl]pyrrol-2-yl)methyltransferase (hydrolysing), EC 2.5.1.61, 4.3.1.8
   H2O + 4 Porphobilinogen => 4 NH3 + Hydroxymethylbilane  (cytosol)
   Genes: BAKON_RS03005

9. Hydroxymethylbilane hydro-lyase(cyclizing), EC 4.2.1.75
   Hydroxymethylbilane <=> H2O + UroporphyrinogenIII  (cytosol)
   Genes: BAKON_RS03015

10. Uroporphyrinogen-III carboxy-lyase, EC 4.1.1.37
   4 H+ + UroporphyrinogenIII => 4 CO2 + CoproporphyrinogenIII  (cytosol)

11. ATP:cobinamide Cobeta-adenosyltransferase, EC 2.5.1.17
   ATP + H+ + Cobinamide => Triphosphate + Adenosyl cobinamide  (cytosol)

12. Adenosyl cobinamide kinase, EC 2.7.1.156
   ATP + Adenosyl cobinamide => ADP + H+ + Adenosyl cobinamide phosphate  (cytosol)

13. Adenosyl cobinamide phosphate guanyltransferase, EC 2.7.7.62
   GTP + Adenosyl cobinamide phosphate => PPi + H+ + Adenosylcobinamide-GDP  (cytosol)

14. Adenosylcobalamin 5'-phosphate synthase, EC 2.7.8.26
   alpha-Ribazole + Adenosylcobinamide-GDP => H+ + GMP + Calomide  (cytosol)

15. Nicotinate-nucleotide:dimethylbenzimidazole phospho-D-ribosyltransferase, EC 2.4.2.21
   Nicotinate ribonucleotide + Dimethylbenzimidazole => H+ + Niacin + alpha-Ribazole 5'-phosphate  (cytosol)

16. alpha-ribazole 5-phosphate phosphatase, EC 3.1.3.73
   H2O + alpha-Ribazole 5'-phosphate => Phosphate + alpha-Ribazole  (cytosol)

17. Fe(II):oxygen oxidoreductase, EC 1.16.3.1
   2 H2O + 4 fe3 => O2 + 4 H+ + 4 Fe2+  (cytosol)